EMBL GEMs Orientia chuto str Dubai: Alternate Carbon Metabolism
Organism: Orientia chuto str Dubai
6 reactions and 2 genes.
The model file names no subsystems; reactions are grouped by the subsystem or pathway that their identifiers have in BiGG, VMH, KEGG or MetaCyc, so a group may be only a fragment of its pathway.

- N-Acetylneuraminate -> N-Acetyl-D-mannosamine + Pyruvate in the cytosol. N-Acetylneuraminate lyase (EC 4.1.3.3), no gene assigned.
- N-Acetyl-D-mannosamine + ATP -> N-Acetyl-D-mannosamine 6-phosphate + ADP + H+ in the cytosol. N-acetyl-D-mannosamine kinase (EC 2.7.1.60), no gene assigned.
- N-Acetyl-D-mannosamine 6-phosphate <-> N-Acetyl-D-glucosamine 6-phosphate in the cytosol. N-acetylmannosamine 6-phosphate epimerase (EC 5.1.3.9), no gene assigned.
- D Arabinose <-> D-Ribulose in the cytosol. L-fucose isomerase (EC 5.3.1.3), encoded by WP_045797023.1.
- ATP + Glycerol -> ADP + Glycerol 3-phosphate + H+ in the cytosol. Glycerol kinase (EC 2.7.1.30), no gene assigned.
- Glycerol 3-phosphate + NADP+ <-> Dihydroxyacetone phosphate + H+ + NADPH in the cytosol. Glycerol-3-phosphate dehydrogenase (NADP) (EC 1.1.1.94), encoded by WP_045797430.1.